2702.501 (emmamglass/bacterialvaginosis_interactions): Tyrosine metabolism
Organism: Gardnerella vaginalis
5 reactions and 4 genes.
The model file names no subsystems; reactions are grouped by the subsystem or pathway that their identifiers have in BiGG, VMH, KEGG or MetaCyc, so a group may be only a fragment of its pathway.
Gene identifiers with a prefix, such as aad:TC41_0457, appear to be sequence matches in KEGG and can belong to other species.

- 5-Carboxy-2-oxohept-3-enedioate + H+ → 2-Hydroxyhepta-2,4-dienedioate + CO2 in the cytosol. 5-Oxopent-3-ene-1,2,5-tricarboxylate carboxy-lyase (EC 4.1.1.68), encoded by aad:TC41_0457.
- 2-Oxohept-3-enedioate ⇌ 2-Hydroxyhepta-2,4-dienedioate in the cytosol. rxn02885 (EC 5.3.2.M1, 5.3.3.-), encoded by aad:TC41_0457.
- O2 + L-Dopa → 4-(L-Alanin-3-yl)-2-hydroxy-cis,cis-muconate 6-semialdehyde + H+ in the cytosol. 3,4-Dihydroxy-L-Phenylalanine:Oxygen 4,5-Oxidoreductase (Recyclizing) (EC 1.13.11.-, 1.13.11.29), encoded by mtv:RVBD_0781.
- p-hydroxyphenylpyruvate → 4-Hydroxy-enol-phenylpyruvate in the cytosol. 3-(4-Hydroxyphenyl)pyruvate keto-enol-isomerase (EC 5.3.2.1), encoded by tee:Tel_09965.
- 3,4-Dihydroxymandelaldehyde + NADH + H+ ⇌ 3,4-Dihydroxyphenylethyleneglycol + NAD in the cytosol. 3,4-Dihydroxyphenylglycolaldehyde Reductase (EC 1.1.1.1), encoded by gva:HMPREF0424_0254.